EColiCore2 (ECC2) (klamt-lab/CommModelPy): Transport (part 18 of 20)
Organism: an organism or community that the file does not name
2414 reactions.
The model file names no subsystems; reactions are grouped by the subsystem or pathway that their identifiers have in BiGG, VMH, KEGG or MetaCyc, so a group may be only a fragment of its pathway.

reaction | equation | compartment | EC | gene rule | PMID
ade_c_to_ade_PSEUDOREAC2_REV_ecoli2 | EXCHG_ecoli2_ade_c_to_ade_PSEUDOMET_REV [exchg] + 0.333333 H2O [internal_Species] + 0.333333 ATP [internal_Species] => 0.333333 ADP [internal_Species] + 0.333333 H+ [internal_Species] + 0.333333 Phosphate [internal_Species] | several | - | - | -
glx_c_to_glx_PSEUDOREAC2_REV_ecoli2 | EXCHG_ecoli2_glx_c_to_glx_PSEUDOMET_REV [exchg] + 0.333333 H2O [internal_Species] + 0.333333 ATP [internal_Species] => 0.333333 ADP [internal_Species] + 0.333333 H+ [internal_Species] + 0.333333 Phosphate [internal_Species] | several | - | - | -
2mecdp_c_to_2mecdp_PSEUDOREAC2_REV_ecoli2 | EXCHG_ecoli2_2mecdp_c_to_2mecdp_PSEUDOMET_REV [exchg] + 0.333333 H2O [internal_Species] + 0.333333 ATP [internal_Species] => 0.333333 ADP [internal_Species] + 0.333333 H+ [internal_Species] + 0.333333 Phosphate [internal_Species] | several | - | - | -
fgam_c_to_fgam_PSEUDOREAC2_REV_ecoli2 | EXCHG_ecoli2_fgam_c_to_fgam_PSEUDOMET_REV [exchg] + 0.333333 H2O [internal_Species] + 0.333333 ATP [internal_Species] => 0.333333 ADP [internal_Species] + 0.333333 H+ [internal_Species] + 0.333333 Phosphate [internal_Species] | several | - | - | -
dscl_c_to_dscl_PSEUDOREAC2_REV_ecoli2 | EXCHG_ecoli2_dscl_c_to_dscl_PSEUDOMET_REV [exchg] + 0.333333 H2O [internal_Species] + 0.333333 ATP [internal_Species] => 0.333333 ADP [internal_Species] + 0.333333 H+ [internal_Species] + 0.333333 Phosphate [internal_Species] | several | - | - | -
thmpp_c_to_thmpp_PSEUDOREAC2_REV_ecoli2 | EXCHG_ecoli2_thmpp_c_to_thmpp_PSEUDOMET_REV [exchg] + 0.333333 H2O [internal_Species] + 0.333333 ATP [internal_Species] => 0.333333 ADP [internal_Species] + 0.333333 H+ [internal_Species] + 0.333333 Phosphate [internal_Species] | several | - | - | -
nadh_c_to_nadh_PSEUDOREAC2_REV_ecoli2 | EXCHG_ecoli2_nadh_c_to_nadh_PSEUDOMET_REV [exchg] + 0.333333 H2O [internal_Species] + 0.333333 ATP [internal_Species] => 0.333333 ADP [internal_Species] + 0.333333 H+ [internal_Species] + 0.333333 Phosphate [internal_Species] | several | - | - | -
glyc_p_to_glyc_PSEUDOREAC2_REV_ecoli2 | EXCHG_ecoli2_glyc_p_to_glyc_PSEUDOMET_REV [exchg] + 0.333333 H2O [internal_Species] + 0.333333 ATP [internal_Species] => 0.333333 ADP [internal_Species] + 0.333333 H+ [internal_Species] + 0.333333 Phosphate [internal_Species] | several | - | - | -
oc2coa_c_to_oc2coa_PSEUDOREAC2_REV_ecoli2 | EXCHG_ecoli2_oc2coa_c_to_oc2coa_PSEUDOMET_REV [exchg] + 0.333333 H2O [internal_Species] + 0.333333 ATP [internal_Species] => 0.333333 ADP [internal_Species] + 0.333333 H+ [internal_Species] + 0.333333 Phosphate [internal_Species] | several | - | - | -
2me4p_c_to_2me4p_PSEUDOREAC2_REV_ecoli2 | EXCHG_ecoli2_2me4p_c_to_2me4p_PSEUDOMET_REV [exchg] + 0.333333 H2O [internal_Species] + 0.333333 ATP [internal_Species] => 0.333333 ADP [internal_Species] + 0.333333 H+ [internal_Species] + 0.333333 Phosphate [internal_Species] | several | - | - | -
utp_c_to_utp_PSEUDOREAC2_REV_ecoli2 | EXCHG_ecoli2_utp_c_to_utp_PSEUDOMET_REV [exchg] + 0.333333 H2O [internal_Species] + 0.333333 ATP [internal_Species] => 0.333333 ADP [internal_Species] + 0.333333 H+ [internal_Species] + 0.333333 Phosphate [internal_Species] | several | - | - | -
hpmeACP_c_to_hpmeACP_PSEUDOREAC2_REV_ecoli2 | EXCHG_ecoli2_hpmeACP_c_to_hpmeACP_PSEUDOMET_REV [exchg] + 0.333333 H2O [internal_Species] + 0.333333 ATP [internal_Species] => 0.333333 ADP [internal_Species] + 0.333333 H+ [internal_Species] + 0.333333 Phosphate [internal_Species] | several | - | - | -
2ohph_c_to_2ohph_PSEUDOREAC2_REV_ecoli2 | EXCHG_ecoli2_2ohph_c_to_2ohph_PSEUDOMET_REV [exchg] + 0.333333 H2O [internal_Species] + 0.333333 ATP [internal_Species] => 0.333333 ADP [internal_Species] + 0.333333 H+ [internal_Species] + 0.333333 Phosphate [internal_Species] | several | - | - | -
amp_c_to_amp_PSEUDOREAC2_REV_ecoli2 | EXCHG_ecoli2_amp_c_to_amp_PSEUDOMET_REV [exchg] + 0.333333 H2O [internal_Species] + 0.333333 ATP [internal_Species] => 0.333333 ADP [internal_Species] + 0.333333 H+ [internal_Species] + 0.333333 Phosphate [internal_Species] | several | - | - | -
iscs_c_to_iscs_PSEUDOREAC2_REV_ecoli2 | EXCHG_ecoli2_iscs_c_to_iscs_PSEUDOMET_REV [exchg] + 0.333333 H2O [internal_Species] + 0.333333 ATP [internal_Species] => 0.333333 ADP [internal_Species] + 0.333333 H+ [internal_Species] + 0.333333 Phosphate [internal_Species] | several | - | - | -
cit_c_to_cit_PSEUDOREAC2_REV_ecoli2 | EXCHG_ecoli2_cit_c_to_cit_PSEUDOMET_REV [exchg] + 0.333333 H2O [internal_Species] + 0.333333 ATP [internal_Species] => 0.333333 ADP [internal_Species] + 0.333333 H+ [internal_Species] + 0.333333 Phosphate [internal_Species] | several | - | - | -
bmoco_c_to_bmoco_PSEUDOREAC2_REV_ecoli2 | EXCHG_ecoli2_bmoco_c_to_bmoco_PSEUDOMET_REV [exchg] + 0.333333 H2O [internal_Species] + 0.333333 ATP [internal_Species] => 0.333333 ADP [internal_Species] + 0.333333 H+ [internal_Species] + 0.333333 Phosphate [internal_Species] | several | - | - | -
trnaglu_c_to_trnaglu_PSEUDOREAC2_REV_ecoli2 | EXCHG_ecoli2_trnaglu_c_to_trnaglu_PSEUDOMET_REV [exchg] + 0.333333 H2O [internal_Species] + 0.333333 ATP [internal_Species] => 0.333333 ADP [internal_Species] + 0.333333 H+ [internal_Species] + 0.333333 Phosphate [internal_Species] | several | - | - | -
3hbcoa_c_to_3hbcoa_PSEUDOREAC2_REV_ecoli2 | EXCHG_ecoli2_3hbcoa_c_to_3hbcoa_PSEUDOMET_REV [exchg] + 0.333333 H2O [internal_Species] + 0.333333 ATP [internal_Species] => 0.333333 ADP [internal_Species] + 0.333333 H+ [internal_Species] + 0.333333 Phosphate [internal_Species] | several | - | - | -
4adcho_c_to_4adcho_PSEUDOREAC2_REV_ecoli2 | EXCHG_ecoli2_4adcho_c_to_4adcho_PSEUDOMET_REV [exchg] + 0.333333 H2O [internal_Species] + 0.333333 ATP [internal_Species] => 0.333333 ADP [internal_Species] + 0.333333 H+ [internal_Species] + 0.333333 Phosphate [internal_Species] | several | - | - | -
uama_c_to_uama_PSEUDOREAC2_REV_ecoli2 | EXCHG_ecoli2_uama_c_to_uama_PSEUDOMET_REV [exchg] + 0.333333 H2O [internal_Species] + 0.333333 ATP [internal_Species] => 0.333333 ADP [internal_Species] + 0.333333 H+ [internal_Species] + 0.333333 Phosphate [internal_Species] | several | - | - | -
dtdp_c_to_dtdp_PSEUDOREAC2_REV_ecoli2 | EXCHG_ecoli2_dtdp_c_to_dtdp_PSEUDOMET_REV [exchg] + 0.333333 H2O [internal_Species] + 0.333333 ATP [internal_Species] => 0.333333 ADP [internal_Species] + 0.333333 H+ [internal_Species] + 0.333333 Phosphate [internal_Species] | several | - | - | -
udcpp_c_to_udcpp_PSEUDOREAC2_REV_ecoli2 | EXCHG_ecoli2_udcpp_c_to_udcpp_PSEUDOMET_REV [exchg] + 0.333333 H2O [internal_Species] + 0.333333 ATP [internal_Species] => 0.333333 ADP [internal_Species] + 0.333333 H+ [internal_Species] + 0.333333 Phosphate [internal_Species] | several | - | - | -
ara5p_c_to_ara5p_PSEUDOREAC2_REV_ecoli2 | EXCHG_ecoli2_ara5p_c_to_ara5p_PSEUDOMET_REV [exchg] + 0.333333 H2O [internal_Species] + 0.333333 ATP [internal_Species] => 0.333333 ADP [internal_Species] + 0.333333 H+ [internal_Species] + 0.333333 Phosphate [internal_Species] | several | - | - | -
malACP_c_to_malACP_PSEUDOREAC2_REV_ecoli2 | EXCHG_ecoli2_malACP_c_to_malACP_PSEUDOMET_REV [exchg] + 0.333333 H2O [internal_Species] + 0.333333 ATP [internal_Species] => 0.333333 ADP [internal_Species] + 0.333333 H+ [internal_Species] + 0.333333 Phosphate [internal_Species] | several | - | - | -
coa_c_to_coa_PSEUDOREAC2_REV_ecoli2 | EXCHG_ecoli2_coa_c_to_coa_PSEUDOMET_REV [exchg] + 0.333333 H2O [internal_Species] + 0.333333 ATP [internal_Species] => 0.333333 ADP [internal_Species] + 0.333333 H+ [internal_Species] + 0.333333 Phosphate [internal_Species] | several | - | - | -
mptamp_c_to_mptamp_PSEUDOREAC2_REV_ecoli2 | EXCHG_ecoli2_mptamp_c_to_mptamp_PSEUDOMET_REV [exchg] + 0.333333 H2O [internal_Species] + 0.333333 ATP [internal_Species] => 0.333333 ADP [internal_Species] + 0.333333 H+ [internal_Species] + 0.333333 Phosphate [internal_Species] | several | - | - | -
6pgl_c_to_6pgl_PSEUDOREAC2_REV_ecoli2 | EXCHG_ecoli2_6pgl_c_to_6pgl_PSEUDOMET_REV [exchg] + 0.333333 H2O [internal_Species] + 0.333333 ATP [internal_Species] => 0.333333 ADP [internal_Species] + 0.333333 H+ [internal_Species] + 0.333333 Phosphate [internal_Species] | several | - | - | -
hisp_c_to_hisp_PSEUDOREAC2_REV_ecoli2 | EXCHG_ecoli2_hisp_c_to_hisp_PSEUDOMET_REV [exchg] + 0.333333 H2O [internal_Species] + 0.333333 ATP [internal_Species] => 0.333333 ADP [internal_Species] + 0.333333 H+ [internal_Species] + 0.333333 Phosphate [internal_Species] | several | - | - | -
thr__L_c_to_thr__L_PSEUDOREAC2_REV_ecoli2 | EXCHG_ecoli2_thr__L_c_to_thr__L_PSEUDOMET_REV [exchg] + 0.333333 H2O [internal_Species] + 0.333333 ATP [internal_Species] => 0.333333 ADP [internal_Species] + 0.333333 H+ [internal_Species] + 0.333333 Phosphate [internal_Species] | several | - | - | -
3mob_c_to_3mob_PSEUDOREAC2_REV_ecoli2 | EXCHG_ecoli2_3mob_c_to_3mob_PSEUDOMET_REV [exchg] + 0.333333 H2O [internal_Species] + 0.333333 ATP [internal_Species] => 0.333333 ADP [internal_Species] + 0.333333 H+ [internal_Species] + 0.333333 Phosphate [internal_Species] | several | - | - | -
5aop_c_to_5aop_PSEUDOREAC2_REV_ecoli2 | EXCHG_ecoli2_5aop_c_to_5aop_PSEUDOMET_REV [exchg] + 0.333333 H2O [internal_Species] + 0.333333 ATP [internal_Species] => 0.333333 ADP [internal_Species] + 0.333333 H+ [internal_Species] + 0.333333 Phosphate [internal_Species] | several | - | - | -
duri_c_to_duri_PSEUDOREAC2_REV_ecoli2 | EXCHG_ecoli2_duri_c_to_duri_PSEUDOMET_REV [exchg] + 0.333333 H2O [internal_Species] + 0.333333 ATP [internal_Species] => 0.333333 ADP [internal_Species] + 0.333333 H+ [internal_Species] + 0.333333 Phosphate [internal_Species] | several | - | - | -
4r5au_c_to_4r5au_PSEUDOREAC2_REV_ecoli2 | EXCHG_ecoli2_4r5au_c_to_4r5au_PSEUDOMET_REV [exchg] + 0.333333 H2O [internal_Species] + 0.333333 ATP [internal_Species] => 0.333333 ADP [internal_Species] + 0.333333 H+ [internal_Species] + 0.333333 Phosphate [internal_Species] | several | - | - | -
3dhq_c_to_3dhq_PSEUDOREAC2_REV_ecoli2 | EXCHG_ecoli2_3dhq_c_to_3dhq_PSEUDOMET_REV [exchg] + 0.333333 H2O [internal_Species] + 0.333333 ATP [internal_Species] => 0.333333 ADP [internal_Species] + 0.333333 H+ [internal_Species] + 0.333333 Phosphate [internal_Species] | several | - | - | -
6hmhptpp_c_to_6hmhptpp_PSEUDOREAC2_REV_ecoli2 | EXCHG_ecoli2_6hmhptpp_c_to_6hmhptpp_PSEUDOMET_REV [exchg] + 0.333333 H2O [internal_Species] + 0.333333 ATP [internal_Species] => 0.333333 ADP [internal_Species] + 0.333333 H+ [internal_Species] + 0.333333 Phosphate [internal_Species] | several | - | - | -
skm_c_to_skm_PSEUDOREAC2_REV_ecoli2 | EXCHG_ecoli2_skm_c_to_skm_PSEUDOMET_REV [exchg] + 0.333333 H2O [internal_Species] + 0.333333 ATP [internal_Species] => 0.333333 ADP [internal_Species] + 0.333333 H+ [internal_Species] + 0.333333 Phosphate [internal_Species] | several | - | - | -
kdo_c_to_kdo_PSEUDOREAC2_REV_ecoli2 | EXCHG_ecoli2_kdo_c_to_kdo_PSEUDOMET_REV [exchg] + 0.333333 H2O [internal_Species] + 0.333333 ATP [internal_Species] => 0.333333 ADP [internal_Species] + 0.333333 H+ [internal_Species] + 0.333333 Phosphate [internal_Species] | several | - | - | -
actp_c_to_actp_PSEUDOREAC2_REV_ecoli2 | EXCHG_ecoli2_actp_c_to_actp_PSEUDOMET_REV [exchg] + 0.333333 H2O [internal_Species] + 0.333333 ATP [internal_Species] => 0.333333 ADP [internal_Species] + 0.333333 H+ [internal_Species] + 0.333333 Phosphate [internal_Species] | several | - | - | -
dc2coa_c_to_dc2coa_PSEUDOREAC2_REV_ecoli2 | EXCHG_ecoli2_dc2coa_c_to_dc2coa_PSEUDOMET_REV [exchg] + 0.333333 H2O [internal_Species] + 0.333333 ATP [internal_Species] => 0.333333 ADP [internal_Species] + 0.333333 H+ [internal_Species] + 0.333333 Phosphate [internal_Species] | several | - | - | -
octdp_c_to_octdp_PSEUDOREAC2_REV_ecoli2 | EXCHG_ecoli2_octdp_c_to_octdp_PSEUDOMET_REV [exchg] + 0.333333 H2O [internal_Species] + 0.333333 ATP [internal_Species] => 0.333333 ADP [internal_Species] + 0.333333 H+ [internal_Species] + 0.333333 Phosphate [internal_Species] | several | - | - | -
2dr1p_c_to_2dr1p_PSEUDOREAC2_REV_ecoli2 | EXCHG_ecoli2_2dr1p_c_to_2dr1p_PSEUDOMET_REV [exchg] + 0.333333 H2O [internal_Species] + 0.333333 ATP [internal_Species] => 0.333333 ADP [internal_Species] + 0.333333 H+ [internal_Species] + 0.333333 Phosphate [internal_Species] | several | - | - | -
3psme_c_to_3psme_PSEUDOREAC2_REV_ecoli2 | EXCHG_ecoli2_3psme_c_to_3psme_PSEUDOMET_REV [exchg] + 0.333333 H2O [internal_Species] + 0.333333 ATP [internal_Species] => 0.333333 ADP [internal_Species] + 0.333333 H+ [internal_Species] + 0.333333 Phosphate [internal_Species] | several | - | - | -
iscu__2fe2s2_c_to_iscu__2fe2s2_PSEUDOREAC2_REV_ecoli2 | EXCHG_ecoli2_iscu__2fe2s2_c_to_iscu__2fe2s2_PSEUDOMET_REV [exchg] + 0.333333 H2O [internal_Species] + 0.333333 ATP [internal_Species] => 0.333333 ADP [internal_Species] + 0.333333 H+ [internal_Species] + 0.333333 Phosphate [internal_Species] | several | - | - | -
prfp_c_to_prfp_PSEUDOREAC2_REV_ecoli2 | EXCHG_ecoli2_prfp_c_to_prfp_PSEUDOMET_REV [exchg] + 0.333333 H2O [internal_Species] + 0.333333 ATP [internal_Species] => 0.333333 ADP [internal_Species] + 0.333333 H+ [internal_Species] + 0.333333 Phosphate [internal_Species] | several | - | - | -
uamr_c_to_uamr_PSEUDOREAC2_REV_ecoli2 | EXCHG_ecoli2_uamr_c_to_uamr_PSEUDOMET_REV [exchg] + 0.333333 H2O [internal_Species] + 0.333333 ATP [internal_Species] => 0.333333 ADP [internal_Species] + 0.333333 H+ [internal_Species] + 0.333333 Phosphate [internal_Species] | several | - | - | -
hmbil_c_to_hmbil_PSEUDOREAC2_REV_ecoli2 | EXCHG_ecoli2_hmbil_c_to_hmbil_PSEUDOMET_REV [exchg] + 0.333333 H2O [internal_Species] + 0.333333 ATP [internal_Species] => 0.333333 ADP [internal_Species] + 0.333333 H+ [internal_Species] + 0.333333 Phosphate [internal_Species] | several | - | - | -
e4p_c_to_e4p_PSEUDOREAC2_REV_ecoli2 | EXCHG_ecoli2_e4p_c_to_e4p_PSEUDOMET_REV [exchg] + 0.333333 H2O [internal_Species] + 0.333333 ATP [internal_Species] => 0.333333 ADP [internal_Species] + 0.333333 H+ [internal_Species] + 0.333333 Phosphate [internal_Species] | several | - | - | -
prbamp_c_to_prbamp_PSEUDOREAC2_REV_ecoli2 | EXCHG_ecoli2_prbamp_c_to_prbamp_PSEUDOMET_REV [exchg] + 0.333333 H2O [internal_Species] + 0.333333 ATP [internal_Species] => 0.333333 ADP [internal_Species] + 0.333333 H+ [internal_Species] + 0.333333 Phosphate [internal_Species] | several | - | - | -
3htdcoa_c_to_3htdcoa_PSEUDOREAC2_REV_ecoli2 | EXCHG_ecoli2_3htdcoa_c_to_3htdcoa_PSEUDOMET_REV [exchg] + 0.333333 H2O [internal_Species] + 0.333333 ATP [internal_Species] => 0.333333 ADP [internal_Species] + 0.333333 H+ [internal_Species] + 0.333333 Phosphate [internal_Species] | several | - | - | -
lipidA_c_to_lipidA_PSEUDOREAC2_REV_ecoli2 | EXCHG_ecoli2_lipidA_c_to_lipidA_PSEUDOMET_REV [exchg] + 0.333333 H2O [internal_Species] + 0.333333 ATP [internal_Species] => 0.333333 ADP [internal_Species] + 0.333333 H+ [internal_Species] + 0.333333 Phosphate [internal_Species] | several | - | - | -
pant__R_c_to_pant__R_PSEUDOREAC2_REV_ecoli2 | EXCHG_ecoli2_pant__R_c_to_pant__R_PSEUDOMET_REV [exchg] + 0.333333 H2O [internal_Species] + 0.333333 ATP [internal_Species] => 0.333333 ADP [internal_Species] + 0.333333 H+ [internal_Species] + 0.333333 Phosphate [internal_Species] | several | - | - | -
glyclt_c_to_glyclt_PSEUDOREAC2_REV_ecoli2 | EXCHG_ecoli2_glyclt_c_to_glyclt_PSEUDOMET_REV [exchg] + 0.333333 H2O [internal_Species] + 0.333333 ATP [internal_Species] => 0.333333 ADP [internal_Species] + 0.333333 H+ [internal_Species] + 0.333333 Phosphate [internal_Species] | several | - | - | -
4ppcys_c_to_4ppcys_PSEUDOREAC2_REV_ecoli2 | EXCHG_ecoli2_4ppcys_c_to_4ppcys_PSEUDOMET_REV [exchg] + 0.333333 H2O [internal_Species] + 0.333333 ATP [internal_Species] => 0.333333 ADP [internal_Species] + 0.333333 H+ [internal_Species] + 0.333333 Phosphate [internal_Species] | several | - | - | -
g3p_c_to_g3p_PSEUDOREAC2_REV_ecoli2 | EXCHG_ecoli2_g3p_c_to_g3p_PSEUDOMET_REV [exchg] + 0.333333 H2O [internal_Species] + 0.333333 ATP [internal_Species] => 0.333333 ADP [internal_Species] + 0.333333 H+ [internal_Species] + 0.333333 Phosphate [internal_Species] | several | - | - | -
pram_c_to_pram_PSEUDOREAC2_REV_ecoli2 | EXCHG_ecoli2_pram_c_to_pram_PSEUDOMET_REV [exchg] + 0.333333 H2O [internal_Species] + 0.333333 ATP [internal_Species] => 0.333333 ADP [internal_Species] + 0.333333 H+ [internal_Species] + 0.333333 Phosphate [internal_Species] | several | - | - | -
2obut_c_to_2obut_PSEUDOREAC2_REV_ecoli2 | EXCHG_ecoli2_2obut_c_to_2obut_PSEUDOMET_REV [exchg] + 0.333333 H2O [internal_Species] + 0.333333 ATP [internal_Species] => 0.333333 ADP [internal_Species] + 0.333333 H+ [internal_Species] + 0.333333 Phosphate [internal_Species] | several | - | - | -
3c4mop_c_to_3c4mop_PSEUDOREAC2_REV_ecoli2 | EXCHG_ecoli2_3c4mop_c_to_3c4mop_PSEUDOMET_REV [exchg] + 0.333333 H2O [internal_Species] + 0.333333 ATP [internal_Species] => 0.333333 ADP [internal_Species] + 0.333333 H+ [internal_Species] + 0.333333 Phosphate [internal_Species] | several | - | - | -
h2mb4p_c_to_h2mb4p_PSEUDOREAC2_REV_ecoli2 | EXCHG_ecoli2_h2mb4p_c_to_h2mb4p_PSEUDOMET_REV [exchg] + 0.333333 H2O [internal_Species] + 0.333333 ATP [internal_Species] => 0.333333 ADP [internal_Species] + 0.333333 H+ [internal_Species] + 0.333333 Phosphate [internal_Species] | several | - | - | -
glu5sa_c_to_glu5sa_PSEUDOREAC2_REV_ecoli2 | EXCHG_ecoli2_glu5sa_c_to_glu5sa_PSEUDOMET_REV [exchg] + 0.333333 H2O [internal_Species] + 0.333333 ATP [internal_Species] => 0.333333 ADP [internal_Species] + 0.333333 H+ [internal_Species] + 0.333333 Phosphate [internal_Species] | several | - | - | -
ru5p__D_c_to_ru5p__D_PSEUDOREAC2_REV_ecoli2 | EXCHG_ecoli2_ru5p__D_c_to_ru5p__D_PSEUDOMET_REV [exchg] + 0.333333 H2O [internal_Species] + 0.333333 ATP [internal_Species] => 0.333333 ADP [internal_Species] + 0.333333 H+ [internal_Species] + 0.333333 Phosphate [internal_Species] | several | - | - | -
4ampm_c_to_4ampm_PSEUDOREAC2_REV_ecoli2 | EXCHG_ecoli2_4ampm_c_to_4ampm_PSEUDOMET_REV [exchg] + 0.333333 H2O [internal_Species] + 0.333333 ATP [internal_Species] => 0.333333 ADP [internal_Species] + 0.333333 H+ [internal_Species] + 0.333333 Phosphate [internal_Species] | several | - | - | -
2dmmql8_c_to_2dmmql8_PSEUDOREAC2_REV_ecoli2 | EXCHG_ecoli2_2dmmql8_c_to_2dmmql8_PSEUDOMET_REV [exchg] + 0.333333 H2O [internal_Species] + 0.333333 ATP [internal_Species] => 0.333333 ADP [internal_Species] + 0.333333 H+ [internal_Species] + 0.333333 Phosphate [internal_Species] | several | - | - | -
h2s_c_to_h2s_PSEUDOREAC2_REV_ecoli2 | EXCHG_ecoli2_h2s_c_to_h2s_PSEUDOMET_REV [exchg] + 0.333333 H2O [internal_Species] + 0.333333 ATP [internal_Species] => 0.333333 ADP [internal_Species] + 0.333333 H+ [internal_Species] + 0.333333 Phosphate [internal_Species] | several | - | - | -
2h3oppan_c_to_2h3oppan_PSEUDOREAC2_REV_ecoli2 | EXCHG_ecoli2_2h3oppan_c_to_2h3oppan_PSEUDOMET_REV [exchg] + 0.333333 H2O [internal_Species] + 0.333333 ATP [internal_Species] => 0.333333 ADP [internal_Species] + 0.333333 H+ [internal_Species] + 0.333333 Phosphate [internal_Species] | several | - | - | -
asp__L_c_to_asp__L_PSEUDOREAC2_REV_ecoli2 | EXCHG_ecoli2_asp__L_c_to_asp__L_PSEUDOMET_REV [exchg] + 0.333333 H2O [internal_Species] + 0.333333 ATP [internal_Species] => 0.333333 ADP [internal_Species] + 0.333333 H+ [internal_Species] + 0.333333 Phosphate [internal_Species] | several | - | - | -
ohpb_c_to_ohpb_PSEUDOREAC2_REV_ecoli2 | EXCHG_ecoli2_ohpb_c_to_ohpb_PSEUDOMET_REV [exchg] + 0.333333 H2O [internal_Species] + 0.333333 ATP [internal_Species] => 0.333333 ADP [internal_Species] + 0.333333 H+ [internal_Species] + 0.333333 Phosphate [internal_Species] | several | - | - | -
na1_p_to_na1_PSEUDOREAC2_REV_ecoli2 | EXCHG_ecoli2_na1_p_to_na1_PSEUDOMET_REV [exchg] + 0.333333 H2O [internal_Species] + 0.333333 ATP [internal_Species] => 0.333333 ADP [internal_Species] + 0.333333 H+ [internal_Species] + 0.333333 Phosphate [internal_Species] | several | - | - | -
iscu_c_to_iscu_PSEUDOREAC2_REV_ecoli2 | EXCHG_ecoli2_iscu_c_to_iscu_PSEUDOMET_REV [exchg] + 0.333333 H2O [internal_Species] + 0.333333 ATP [internal_Species] => 0.333333 ADP [internal_Species] + 0.333333 H+ [internal_Species] + 0.333333 Phosphate [internal_Species] | several | - | - | -
leu__L_c_to_leu__L_PSEUDOREAC2_REV_ecoli2 | EXCHG_ecoli2_leu__L_c_to_leu__L_PSEUDOMET_REV [exchg] + 0.333333 H2O [internal_Species] + 0.333333 ATP [internal_Species] => 0.333333 ADP [internal_Species] + 0.333333 H+ [internal_Species] + 0.333333 Phosphate [internal_Species] | several | - | - | -
phthr_c_to_phthr_PSEUDOREAC2_REV_ecoli2 | EXCHG_ecoli2_phthr_c_to_phthr_PSEUDOMET_REV [exchg] + 0.333333 H2O [internal_Species] + 0.333333 ATP [internal_Species] => 0.333333 ADP [internal_Species] + 0.333333 H+ [internal_Species] + 0.333333 Phosphate [internal_Species] | several | - | - | -
13dpg_c_to_13dpg_PSEUDOREAC2_REV_ecoli2 | EXCHG_ecoli2_13dpg_c_to_13dpg_PSEUDOMET_REV [exchg] + 0.333333 H2O [internal_Species] + 0.333333 ATP [internal_Species] => 0.333333 ADP [internal_Species] + 0.333333 H+ [internal_Species] + 0.333333 Phosphate [internal_Species] | several | - | - | -
hdeACP_c_to_hdeACP_PSEUDOREAC2_REV_ecoli2 | EXCHG_ecoli2_hdeACP_c_to_hdeACP_PSEUDOMET_REV [exchg] + 0.333333 H2O [internal_Species] + 0.333333 ATP [internal_Species] => 0.333333 ADP [internal_Species] + 0.333333 H+ [internal_Species] + 0.333333 Phosphate [internal_Species] | several | - | - | -
h2_p_to_h2_PSEUDOREAC2_REV_ecoli2 | EXCHG_ecoli2_h2_p_to_h2_PSEUDOMET_REV [exchg] + 0.333333 H2O [internal_Species] + 0.333333 ATP [internal_Species] => 0.333333 ADP [internal_Species] + 0.333333 H+ [internal_Species] + 0.333333 Phosphate [internal_Species] | several | - | - | -
cdp_c_to_cdp_PSEUDOREAC2_REV_ecoli2 | EXCHG_ecoli2_cdp_c_to_cdp_PSEUDOMET_REV [exchg] + 0.333333 H2O [internal_Species] + 0.333333 ATP [internal_Species] => 0.333333 ADP [internal_Species] + 0.333333 H+ [internal_Species] + 0.333333 Phosphate [internal_Species] | several | - | - | -
imp_c_to_imp_PSEUDOREAC2_REV_ecoli2 | EXCHG_ecoli2_imp_c_to_imp_PSEUDOMET_REV [exchg] + 0.333333 H2O [internal_Species] + 0.333333 ATP [internal_Species] => 0.333333 ADP [internal_Species] + 0.333333 H+ [internal_Species] + 0.333333 Phosphate [internal_Species] | several | - | - | -
ala__D_p_to_ala__D_PSEUDOREAC2_REV_ecoli2 | EXCHG_ecoli2_ala__D_p_to_ala__D_PSEUDOMET_REV [exchg] + 0.333333 H2O [internal_Species] + 0.333333 ATP [internal_Species] => 0.333333 ADP [internal_Species] + 0.333333 H+ [internal_Species] + 0.333333 Phosphate [internal_Species] | several | - | - | -
2p4c2me_c_to_2p4c2me_PSEUDOREAC2_REV_ecoli2 | EXCHG_ecoli2_2p4c2me_c_to_2p4c2me_PSEUDOMET_REV [exchg] + 0.333333 H2O [internal_Species] + 0.333333 ATP [internal_Species] => 0.333333 ADP [internal_Species] + 0.333333 H+ [internal_Species] + 0.333333 Phosphate [internal_Species] | several | - | - | -
anth_c_to_anth_PSEUDOREAC2_REV_ecoli2 | EXCHG_ecoli2_anth_c_to_anth_PSEUDOMET_REV [exchg] + 0.333333 H2O [internal_Species] + 0.333333 ATP [internal_Species] => 0.333333 ADP [internal_Species] + 0.333333 H+ [internal_Species] + 0.333333 Phosphate [internal_Species] | several | - | - | -
air_c_to_air_PSEUDOREAC2_REV_ecoli2 | EXCHG_ecoli2_air_c_to_air_PSEUDOMET_REV [exchg] + 0.333333 H2O [internal_Species] + 0.333333 ATP [internal_Species] => 0.333333 ADP [internal_Species] + 0.333333 H+ [internal_Species] + 0.333333 Phosphate [internal_Species] | several | - | - | -
dmlz_c_to_dmlz_PSEUDOREAC2_REV_ecoli2 | EXCHG_ecoli2_dmlz_c_to_dmlz_PSEUDOMET_REV [exchg] + 0.333333 H2O [internal_Species] + 0.333333 ATP [internal_Species] => 0.333333 ADP [internal_Species] + 0.333333 H+ [internal_Species] + 0.333333 Phosphate [internal_Species] | several | - | - | -
dhap_c_to_dhap_PSEUDOREAC2_REV_ecoli2 | EXCHG_ecoli2_dhap_c_to_dhap_PSEUDOMET_REV [exchg] + 0.333333 H2O [internal_Species] + 0.333333 ATP [internal_Species] => 0.333333 ADP [internal_Species] + 0.333333 H+ [internal_Species] + 0.333333 Phosphate [internal_Species] | several | - | - | -
ctp_c_to_ctp_PSEUDOREAC2_REV_ecoli2 | EXCHG_ecoli2_ctp_c_to_ctp_PSEUDOMET_REV [exchg] + 0.333333 H2O [internal_Species] + 0.333333 ATP [internal_Species] => 0.333333 ADP [internal_Species] + 0.333333 H+ [internal_Species] + 0.333333 Phosphate [internal_Species] | several | - | - | -
dad__5_c_to_dad__5_PSEUDOREAC2_REV_ecoli2 | EXCHG_ecoli2_dad__5_c_to_dad__5_PSEUDOMET_REV [exchg] + 0.333333 H2O [internal_Species] + 0.333333 ATP [internal_Species] => 0.333333 ADP [internal_Species] + 0.333333 H+ [internal_Species] + 0.333333 Phosphate [internal_Species] | several | - | - | -
6hmhpt_c_to_6hmhpt_PSEUDOREAC2_REV_ecoli2 | EXCHG_ecoli2_6hmhpt_c_to_6hmhpt_PSEUDOMET_REV [exchg] + 0.333333 H2O [internal_Species] + 0.333333 ATP [internal_Species] => 0.333333 ADP [internal_Species] + 0.333333 H+ [internal_Species] + 0.333333 Phosphate [internal_Species] | several | - | - | -
grdp_c_to_grdp_PSEUDOREAC2_REV_ecoli2 | EXCHG_ecoli2_grdp_c_to_grdp_PSEUDOMET_REV [exchg] + 0.333333 H2O [internal_Species] + 0.333333 ATP [internal_Species] => 0.333333 ADP [internal_Species] + 0.333333 H+ [internal_Species] + 0.333333 Phosphate [internal_Species] | several | - | - | -
imacp_c_to_imacp_PSEUDOREAC2_REV_ecoli2 | EXCHG_ecoli2_imacp_c_to_imacp_PSEUDOMET_REV [exchg] + 0.333333 H2O [internal_Species] + 0.333333 ATP [internal_Species] => 0.333333 ADP [internal_Species] + 0.333333 H+ [internal_Species] + 0.333333 Phosphate [internal_Species] | several | - | - | -
2pg_c_to_2pg_PSEUDOREAC2_REV_ecoli2 | EXCHG_ecoli2_2pg_c_to_2pg_PSEUDOMET_REV [exchg] + 0.333333 H2O [internal_Species] + 0.333333 ATP [internal_Species] => 0.333333 ADP [internal_Species] + 0.333333 H+ [internal_Species] + 0.333333 Phosphate [internal_Species] | several | - | - | -
4mop_c_to_4mop_PSEUDOREAC2_REV_ecoli2 | EXCHG_ecoli2_4mop_c_to_4mop_PSEUDOMET_REV [exchg] + 0.333333 H2O [internal_Species] + 0.333333 ATP [internal_Species] => 0.333333 ADP [internal_Species] + 0.333333 H+ [internal_Species] + 0.333333 Phosphate [internal_Species] | several | - | - | -
xu5p__D_c_to_xu5p__D_PSEUDOREAC2_REV_ecoli2 | EXCHG_ecoli2_xu5p__D_c_to_xu5p__D_PSEUDOMET_REV [exchg] + 0.333333 H2O [internal_Species] + 0.333333 ATP [internal_Species] => 0.333333 ADP [internal_Species] + 0.333333 H+ [internal_Species] + 0.333333 Phosphate [internal_Species] | several | - | - | -
f6p_c_to_f6p_PSEUDOREAC2_REV_ecoli2 | EXCHG_ecoli2_f6p_c_to_f6p_PSEUDOMET_REV [exchg] + 0.333333 H2O [internal_Species] + 0.333333 ATP [internal_Species] => 0.333333 ADP [internal_Species] + 0.333333 H+ [internal_Species] + 0.333333 Phosphate [internal_Species] | several | - | - | -
gthrd_c_to_gthrd_PSEUDOREAC2_REV_ecoli2 | EXCHG_ecoli2_gthrd_c_to_gthrd_PSEUDOMET_REV [exchg] + 0.333333 H2O [internal_Species] + 0.333333 ATP [internal_Species] => 0.333333 ADP [internal_Species] + 0.333333 H+ [internal_Species] + 0.333333 Phosphate [internal_Species] | several | - | - | -
akg_c_to_akg_PSEUDOREAC2_REV_ecoli2 | EXCHG_ecoli2_akg_c_to_akg_PSEUDOMET_REV [exchg] + 0.333333 H2O [internal_Species] + 0.333333 ATP [internal_Species] => 0.333333 ADP [internal_Species] + 0.333333 H+ [internal_Species] + 0.333333 Phosphate [internal_Species] | several | - | - | -
suchms_c_to_suchms_PSEUDOREAC2_REV_ecoli2 | EXCHG_ecoli2_suchms_c_to_suchms_PSEUDOMET_REV [exchg] + 0.333333 H2O [internal_Species] + 0.333333 ATP [internal_Species] => 0.333333 ADP [internal_Species] + 0.333333 H+ [internal_Species] + 0.333333 Phosphate [internal_Species] | several | - | - | -
4hbz_c_to_4hbz_PSEUDOREAC2_REV_ecoli2 | EXCHG_ecoli2_4hbz_c_to_4hbz_PSEUDOMET_REV [exchg] + 0.333333 H2O [internal_Species] + 0.333333 ATP [internal_Species] => 0.333333 ADP [internal_Species] + 0.333333 H+ [internal_Species] + 0.333333 Phosphate [internal_Species] | several | - | - | -
ser__L_c_to_ser__L_PSEUDOREAC2_REV_ecoli2 | EXCHG_ecoli2_ser__L_c_to_ser__L_PSEUDOMET_REV [exchg] + 0.333333 H2O [internal_Species] + 0.333333 ATP [internal_Species] => 0.333333 ADP [internal_Species] + 0.333333 H+ [internal_Species] + 0.333333 Phosphate [internal_Species] | several | - | - | -
thdp_c_to_thdp_PSEUDOREAC2_REV_ecoli2 | EXCHG_ecoli2_thdp_c_to_thdp_PSEUDOMET_REV [exchg] + 0.333333 H2O [internal_Species] + 0.333333 ATP [internal_Species] => 0.333333 ADP [internal_Species] + 0.333333 H+ [internal_Species] + 0.333333 Phosphate [internal_Species] | several | - | - | -
btn_c_to_btn_PSEUDOREAC2_REV_ecoli2 | EXCHG_ecoli2_btn_c_to_btn_PSEUDOMET_REV [exchg] + 0.333333 H2O [internal_Species] + 0.333333 ATP [internal_Species] => 0.333333 ADP [internal_Species] + 0.333333 H+ [internal_Species] + 0.333333 Phosphate [internal_Species] | several | - | - | -
25drapp_c_to_25drapp_PSEUDOREAC2_REV_ecoli2 | EXCHG_ecoli2_25drapp_c_to_25drapp_PSEUDOMET_REV [exchg] + 0.333333 H2O [internal_Species] + 0.333333 ATP [internal_Species] => 0.333333 ADP [internal_Species] + 0.333333 H+ [internal_Species] + 0.333333 Phosphate [internal_Species] | several | - | - | -
thmmp_c_to_thmmp_PSEUDOREAC2_REV_ecoli2 | EXCHG_ecoli2_thmmp_c_to_thmmp_PSEUDOMET_REV [exchg] + 0.333333 H2O [internal_Species] + 0.333333 ATP [internal_Species] => 0.333333 ADP [internal_Species] + 0.333333 H+ [internal_Species] + 0.333333 Phosphate [internal_Species] | several | - | - | -
uri_c_to_uri_PSEUDOREAC2_REV_ecoli2 | EXCHG_ecoli2_uri_c_to_uri_PSEUDOMET_REV [exchg] + 0.333333 H2O [internal_Species] + 0.333333 ATP [internal_Species] => 0.333333 ADP [internal_Species] + 0.333333 H+ [internal_Species] + 0.333333 Phosphate [internal_Species] | several | - | - | -
sl26da_c_to_sl26da_PSEUDOREAC2_REV_ecoli2 | EXCHG_ecoli2_sl26da_c_to_sl26da_PSEUDOMET_REV [exchg] + 0.333333 H2O [internal_Species] + 0.333333 ATP [internal_Species] => 0.333333 ADP [internal_Species] + 0.333333 H+ [internal_Species] + 0.333333 Phosphate [internal_Species] | several | - | - | -
mql8_c_to_mql8_PSEUDOREAC2_REV_ecoli2 | EXCHG_ecoli2_mql8_c_to_mql8_PSEUDOMET_REV [exchg] + 0.333333 H2O [internal_Species] + 0.333333 ATP [internal_Species] => 0.333333 ADP [internal_Species] + 0.333333 H+ [internal_Species] + 0.333333 Phosphate [internal_Species] | several | - | - | -
sheme_c_to_sheme_PSEUDOREAC2_REV_ecoli2 | EXCHG_ecoli2_sheme_c_to_sheme_PSEUDOMET_REV [exchg] + 0.333333 H2O [internal_Species] + 0.333333 ATP [internal_Species] => 0.333333 ADP [internal_Species] + 0.333333 H+ [internal_Species] + 0.333333 Phosphate [internal_Species] | several | - | - | -
alac__S_c_to_alac__S_PSEUDOREAC2_REV_ecoli2 | EXCHG_ecoli2_alac__S_c_to_alac__S_PSEUDOMET_REV [exchg] + 0.333333 H2O [internal_Species] + 0.333333 ATP [internal_Species] => 0.333333 ADP [internal_Species] + 0.333333 H+ [internal_Species] + 0.333333 Phosphate [internal_Species] | several | - | - | -
pser__L_c_to_pser__L_PSEUDOREAC2_REV_ecoli2 | EXCHG_ecoli2_pser__L_c_to_pser__L_PSEUDOMET_REV [exchg] + 0.333333 H2O [internal_Species] + 0.333333 ATP [internal_Species] => 0.333333 ADP [internal_Species] + 0.333333 H+ [internal_Species] + 0.333333 Phosphate [internal_Species] | several | - | - | -
phpyr_c_to_phpyr_PSEUDOREAC2_REV_ecoli2 | EXCHG_ecoli2_phpyr_c_to_phpyr_PSEUDOMET_REV [exchg] + 0.333333 H2O [internal_Species] + 0.333333 ATP [internal_Species] => 0.333333 ADP [internal_Species] + 0.333333 H+ [internal_Species] + 0.333333 Phosphate [internal_Species] | several | - | - | -
acgam1p_c_to_acgam1p_PSEUDOREAC2_REV_ecoli2 | EXCHG_ecoli2_acgam1p_c_to_acgam1p_PSEUDOMET_REV [exchg] + 0.333333 H2O [internal_Species] + 0.333333 ATP [internal_Species] => 0.333333 ADP [internal_Species] + 0.333333 H+ [internal_Species] + 0.333333 Phosphate [internal_Species] | several | - | - | -
kdo8p_c_to_kdo8p_PSEUDOREAC2_REV_ecoli2 | EXCHG_ecoli2_kdo8p_c_to_kdo8p_PSEUDOMET_REV [exchg] + 0.333333 H2O [internal_Species] + 0.333333 ATP [internal_Species] => 0.333333 ADP [internal_Species] + 0.333333 H+ [internal_Species] + 0.333333 Phosphate [internal_Species] | several | - | - | -
dadp_c_to_dadp_PSEUDOREAC2_REV_ecoli2 | EXCHG_ecoli2_dadp_c_to_dadp_PSEUDOMET_REV [exchg] + 0.333333 H2O [internal_Species] + 0.333333 ATP [internal_Species] => 0.333333 ADP [internal_Species] + 0.333333 H+ [internal_Species] + 0.333333 Phosphate [internal_Species] | several | - | - | -
3hdcoa_c_to_3hdcoa_PSEUDOREAC2_REV_ecoli2 | EXCHG_ecoli2_3hdcoa_c_to_3hdcoa_PSEUDOMET_REV [exchg] + 0.333333 H2O [internal_Species] + 0.333333 ATP [internal_Species] => 0.333333 ADP [internal_Species] + 0.333333 H+ [internal_Species] + 0.333333 Phosphate [internal_Species] | several | - | - | -
uagmda_c_to_uagmda_PSEUDOREAC2_REV_ecoli2 | EXCHG_ecoli2_uagmda_c_to_uagmda_PSEUDOMET_REV [exchg] + 0.333333 H2O [internal_Species] + 0.333333 ATP [internal_Species] => 0.333333 ADP [internal_Species] + 0.333333 H+ [internal_Species] + 0.333333 Phosphate [internal_Species] | several | - | - | -
damp_c_to_damp_PSEUDOREAC2_REV_ecoli2 | EXCHG_ecoli2_damp_c_to_damp_PSEUDOMET_REV [exchg] + 0.333333 H2O [internal_Species] + 0.333333 ATP [internal_Species] => 0.333333 ADP [internal_Species] + 0.333333 H+ [internal_Species] + 0.333333 Phosphate [internal_Species] | several | - | - | -
4ppan_c_to_4ppan_PSEUDOREAC2_REV_ecoli2 | EXCHG_ecoli2_4ppan_c_to_4ppan_PSEUDOMET_REV [exchg] + 0.333333 H2O [internal_Species] + 0.333333 ATP [internal_Species] => 0.333333 ADP [internal_Species] + 0.333333 H+ [internal_Species] + 0.333333 Phosphate [internal_Species] | several | - | - | -
skm5p_c_to_skm5p_PSEUDOREAC2_REV_ecoli2 | EXCHG_ecoli2_skm5p_c_to_skm5p_PSEUDOMET_REV [exchg] + 0.333333 H2O [internal_Species] + 0.333333 ATP [internal_Species] => 0.333333 ADP [internal_Species] + 0.333333 H+ [internal_Species] + 0.333333 Phosphate [internal_Species] | several | - | - | -
asn__L_c_to_asn__L_PSEUDOREAC2_REV_ecoli2 | EXCHG_ecoli2_asn__L_c_to_asn__L_PSEUDOMET_REV [exchg] + 0.333333 H2O [internal_Species] + 0.333333 ATP [internal_Species] => 0.333333 ADP [internal_Species] + 0.333333 H+ [internal_Species] + 0.333333 Phosphate [internal_Species] | several | - | - | -
murein5p5p_p_to_murein5p5p_PSEUDOREAC2_REV_ecoli2 | EXCHG_ecoli2_murein5p5p_p_to_murein5p5p_PSEUDOMET_REV [exchg] + 0.333333 H2O [internal_Species] + 0.333333 ATP [internal_Species] => 0.333333 ADP [internal_Species] + 0.333333 H+ [internal_Species] + 0.333333 Phosphate [internal_Species] | several | - | - | -
grxrd_c_to_grxrd_PSEUDOREAC2_REV_ecoli2 | EXCHG_ecoli2_grxrd_c_to_grxrd_PSEUDOMET_REV [exchg] + 0.333333 H2O [internal_Species] + 0.333333 ATP [internal_Species] => 0.333333 ADP [internal_Species] + 0.333333 H+ [internal_Species] + 0.333333 Phosphate [internal_Species] | several | - | - | -
cbp_c_to_cbp_PSEUDOREAC2_REV_ecoli2 | EXCHG_ecoli2_cbp_c_to_cbp_PSEUDOMET_REV [exchg] + 0.333333 H2O [internal_Species] + 0.333333 ATP [internal_Species] => 0.333333 ADP [internal_Species] + 0.333333 H+ [internal_Species] + 0.333333 Phosphate [internal_Species] | several | - | - | -
ps160_c_to_ps160_PSEUDOREAC2_REV_ecoli2 | EXCHG_ecoli2_ps160_c_to_ps160_PSEUDOMET_REV [exchg] + 0.333333 H2O [internal_Species] + 0.333333 ATP [internal_Species] => 0.333333 ADP [internal_Species] + 0.333333 H+ [internal_Species] + 0.333333 Phosphate [internal_Species] | several | - | - | -
gmp_c_to_gmp_PSEUDOREAC2_REV_ecoli2 | EXCHG_ecoli2_gmp_c_to_gmp_PSEUDOMET_REV [exchg] + 0.333333 H2O [internal_Species] + 0.333333 ATP [internal_Species] => 0.333333 ADP [internal_Species] + 0.333333 H+ [internal_Species] + 0.333333 Phosphate [internal_Species] | several | - | - | -
uppg3_c_to_uppg3_PSEUDOREAC2_REV_ecoli2 | EXCHG_ecoli2_uppg3_c_to_uppg3_PSEUDOMET_REV [exchg] + 0.333333 H2O [internal_Species] + 0.333333 ATP [internal_Species] => 0.333333 ADP [internal_Species] + 0.333333 H+ [internal_Species] + 0.333333 Phosphate [internal_Species] | several | - | - | -
glu1sa_c_to_glu1sa_PSEUDOREAC2_REV_ecoli2 | EXCHG_ecoli2_glu1sa_c_to_glu1sa_PSEUDOMET_REV [exchg] + 0.333333 H2O [internal_Species] + 0.333333 ATP [internal_Species] => 0.333333 ADP [internal_Species] + 0.333333 H+ [internal_Species] + 0.333333 Phosphate [internal_Species] | several | - | - | -
pe161_p_to_pe161_PSEUDOREAC2_REV_ecoli2 | EXCHG_ecoli2_pe161_p_to_pe161_PSEUDOMET_REV [exchg] + 0.333333 H2O [internal_Species] + 0.333333 ATP [internal_Species] => 0.333333 ADP [internal_Species] + 0.333333 H+ [internal_Species] + 0.333333 Phosphate [internal_Species] | several | - | - | -
hdceap_c_to_hdceap_PSEUDOREAC2_REV_ecoli2 | EXCHG_ecoli2_hdceap_c_to_hdceap_PSEUDOMET_REV [exchg] + 0.333333 H2O [internal_Species] + 0.333333 ATP [internal_Species] => 0.333333 ADP [internal_Species] + 0.333333 H+ [internal_Species] + 0.333333 Phosphate [internal_Species] | several | - | - | -
cyst__L_c_to_cyst__L_PSEUDOREAC2_REV_ecoli2 | EXCHG_ecoli2_cyst__L_c_to_cyst__L_PSEUDOMET_REV [exchg] + 0.333333 H2O [internal_Species] + 0.333333 ATP [internal_Species] => 0.333333 ADP [internal_Species] + 0.333333 H+ [internal_Species] + 0.333333 Phosphate [internal_Species] | several | - | - | -